One subsystem of SRR9220282.asm1 (Gibbons-Lab/2021_microbiome_course_data), a genome-scale metabolic model of an organism or community that the file does not name: 19 reactions.
The model file names no subsystems; reactions are grouped by the subsystem or pathway that their identifiers have in BiGG, VMH, KEGG or MetaCyc, so a group may be only a fragment of its pathway.

- 1,4-alpha-D-glucan [extracellular space] -> 1,4-alpha-D-glucan [periplasm]. 1,4-alpha-D-glucan transport via diffusion (extracellular to periplasm) irreversible (EC 2.4.1.161), no gene assigned.
- 2,5-diketo-D-gluconate [extracellular space] <-> 2,5-diketo-D-gluconate [periplasm]. 2 5 diketo D gluconate transport via diffusion  extracellular to periplasm, no gene assigned.
- 2-Dehydro-D-gluconate [extracellular space] <-> 2-Dehydro-D-gluconate [periplasm]. Ketogluconate transport via diffusion  extracellular to periplasm, no gene assigned.
- 4 Oxopentanoate [extracellular space] <-> 4 Oxopentanoate [periplasm]. 4 Oxopentanoate transport via diffusion, no gene assigned.
- Benzyl alcohol [periplasm] <-> Benzyl alcohol [extracellular space]. Benzyl alcohol transport via diffusion (extraorganism to periplasm), no gene assigned.
- Benzoate [extracellular space] <-> Benzoate [periplasm]. Benzoate transport via diffusion (extracellular to periplasm), no gene assigned.
- Catechol [extracellular space] <-> Catechol [periplasm]. Catechol transport via diffusion  extracellular to periplasm, no gene assigned.
- Carbon monoxide [extracellular space] <-> Carbon monoxide [periplasm]. Co transport via diffusion (extracellular to periplasm), spontaneous (no gene).
- Fe(III)dicitrate [extracellular space] + H+ [periplasm] -> Fe(III)dicitrate [periplasm] + H+ [cytosol]. Ferric-dicitrate transport via ton system (extracellular), no gene assigned.
- Fe-enterobactin [extracellular space] + H+ [periplasm] -> Fe-enterobactin [periplasm] + H+ [cytosol]. Fe-enterobactin transport via ton system (extracellular), no gene assigned.
- Bicarbonate [extracellular space] <-> Bicarbonate [periplasm]. Bicarbonate transport via diffusion (extracellular to periplasm), no gene assigned.
- Indole 3 acetate [periplasm] <-> Indole 3 acetate [extracellular space]. Indole 3 acetate transport  exterior, no gene assigned.
- Maltose [extracellular space] -> Maltose [periplasm]. MaltoseMaltotriose transport via diffusion (extracellular to periplasm) irreversible, no gene assigned.
- Nitrogen [extracellular space] <-> Nitrogen [periplasm]. Nitrogen exchange, diffusion (extra-organism to periplasm), no gene assigned.
- Phenylethyl alcohol [extracellular space] <-> Phenylethyl alcohol [periplasm]. Phenylethanol transport difusion, no gene assigned.
- 3 hydroxydecanoic acid [periplasm] <-> 3 hydroxydecanoic acid [extracellular space]. R 3 Hydroxy acid transport diffusion C100  extracellular to periplasm, no gene assigned.
- 3 Hydroxy 4Z decenic acid [periplasm] <-> 3 Hydroxy 4Z decenic acid [extracellular space]. R 3 Hydroxy acid transport diffusion C101  extracellular to periplasm, no gene assigned.
- H+ [periplasm] + Salmochelin-S4-Fe-III [extracellular space] -> H+ [cytosol] + Salmochelin-S4-Fe-III [periplasm]. Salmochelin S4 Fe III transport via ton system extracellular, no gene assigned.
- 2 4 6 Trinitrotoluene [extracellular space] -> 2 4 6 Trinitrotoluene [periplasm]. Trinitrotoluene transport via diffusion  extracellular to periplasm  irreversible, no gene assigned.

Subsystem: Transport, Outer Membrane